Lactobacillus acetotolerans strain UBA4829 (Tjmoutinho/Lactobacillus): Nicotinate and nicotinamide metabolism
Organism: Lactobacillus acetotolerans
6 reactions and 5 genes.
The model file names no subsystems; reactions are grouped by the subsystem or pathway that their identifiers have in BiGG, VMH, KEGG or MetaCyc, so a group may be only a fragment of its pathway.

reaction | equation | compartment | EC | gene rule | PMID
rxn01671_c: ATP:N-ribosylnicotinamide 5'-phosphotransferase | ATP + N-Ribosylnicotinamide <=> ADP + H+ + Nicotinamide ribonucleotide | cytosol | 2.7.1.22 | 1600_._19_._peg_._68 | -
rxn00105_c: ATP:nicotinamide-nucleotide adenylyltransferase | ATP + Nicotinamide ribonucleotide <=> NAD + PPi | cytosol | 2.7.7.1, 2.7.7.18 | 1600_._19_._peg_._1358 | -
rxn02402_c: Nicotinate-nucleotide:pyrophosphate phosphoribosyltransferase (carboxylating) | H+ + PRPP + Quinolinate => CO2 + PPi + Nicotinate ribonucleotide | cytosol | 2.4.2.19 | 1600_._19_._peg_._870 | -
rxn02155_c: ATP:nicotinamide-nucleotide adenylyltransferase | ATP + Nicotinate ribonucleotide <=> PPi + Deamido-NAD | cytosol | 2.7.7.1, 2.7.7.18 | 1600_._19_._peg_._1358 or 1600_._19_._peg_._1358 | -
rxn00138_c: deamido-NAD+:ammonia ligase (AMP-forming) | ATP + NH3 + Deamido-NAD => NAD + PPi + AMP + 2 H+ | cytosol | 6.3.1.5, 6.3.5.1 | 1600_._19_._peg_._199 | -
rxn01265_c: Nicotinate D-ribonucleotide:diphosphate phosphoribosyltransferase | PPi + Nicotinate ribonucleotide <=> PRPP + Niacin | cytosol | 2.4.2.11 | 1600_._19_._peg_._200 | -

Genes: 1600_._19_._peg_._870, 1600_._19_._peg_._1358, 1600_._19_._peg_._200, 1600_._19_._peg_._68, 1600_._19_._peg_._199